# Biosynthesis of cofactors - Staphylococcus casei (part 1 of 2)
KEGG pathway scaq01240
Organism: Staphylococcus casei (Prokaryotes > Bacteria > Bacilli > Staphylococcus)
Projected from a reference pathway through KEGG orthologs, so not all of it need apply to this organism.
Class: Pathway map

Riboflavin biosynthesis, plants and bacteria, GTP => riboflavin/FMN/FAD (module M00125, complete in this genome):
1. GTP => 2,5-Diamino-6-(5-phospho-D-ribosylamino)pyrimidin-4(3H)-one. GTP + 4 H2O <=> Formate + 2,5-Diamino-6-(5-phospho-D-ribosylamino)pyrimidin-4(3H)-one + 2 Orthophosphate (R00425, EC 3.5.4.25). Catalysed by 3,4-dihydroxy 2-butanone 4-phosphate synthase / GTP cyclohydrolase II: ribB (QMO72_05420).
2. 2,5-Diamino-6-(5-phospho-D-ribosylamino)pyrimidin-4(3H)-one => 5-Amino-6-(5'-phosphoribosylamino)uracil. 2,5-Diamino-6-(5-phospho-D-ribosylamino)pyrimidin-4(3H)-one + H2O <=> 5-Amino-6-(5'-phosphoribosylamino)uracil + Ammonia (R03459, EC 3.5.4.26). Catalysed by diaminohydroxyphosphoribosylaminopyrimidine deaminase / 5-amino-6-(5-phosphoribosylamino)uracil reductase: ribD (QMO72_05410).
3. 5-Amino-6-(5'-phosphoribosylamino)uracil => 5-Amino-6-(5'-phospho-D-ribitylamino)uracil. 5-Amino-6-(5'-phospho-D-ribitylamino)uracil + NADP+ <=> 5-Amino-6-(5'-phosphoribosylamino)uracil + NADPH + H+ (R03458, EC 1.1.1.193). Catalysed by diaminohydroxyphosphoribosylaminopyrimidine deaminase / 5-amino-6-(5-phosphoribosylamino)uracil reductase: ribD.
4. 5-Amino-6-(5'-phospho-D-ribitylamino)uracil => 5-Amino-6-(1-D-ribitylamino)uracil. 5-Amino-6-(5'-phospho-D-ribitylamino)uracil + H2O <=> 5-Amino-6-(1-D-ribitylamino)uracil + Orthophosphate (R07280, EC 3.1.3.104). Catalysed by 5-amino-6-(5-phospho-D-ribitylamino)uracil phosphatase: QMO72_09685.
5. New starting compound: D-Ribulose 5-phosphate => L-3,4-Dihydroxybutan-2-one 4-phosphate. D-Ribulose 5-phosphate <=> L-3,4-Dihydroxybutan-2-one 4-phosphate + Formate (R07281, EC 4.1.99.12). Catalysed by 3,4-dihydroxy 2-butanone 4-phosphate synthase / GTP cyclohydrolase II: ribB.
6. 5-Amino-6-(1-D-ribitylamino)uracil + L-3,4-Dihydroxybutan-2-one 4-phosphate => 6,7-Dimethyl-8-(D-ribityl)lumazine. 5-Amino-6-(1-D-ribitylamino)uracil + L-3,4-Dihydroxybutan-2-one 4-phosphate <=> 6,7-Dimethyl-8-(D-ribityl)lumazine + 2 H2O + Orthophosphate (R04457, EC 2.5.1.78). Catalysed by 6,7-dimethyl-8-ribityllumazine synthase: ribE (QMO72_05425).
7. 6,7-Dimethyl-8-(D-ribityl)lumazine => Riboflavin. 2 6,7-Dimethyl-8-(D-ribityl)lumazine <=> Riboflavin + 5-Amino-6-(1-D-ribitylamino)uracil (R00066, EC 2.5.1.9). Catalysed by riboflavin synthase: ribE (QMO72_05415).
8. Riboflavin => FMN. ATP + Riboflavin <=> ADP + FMN (R00549, EC 2.7.1.26). Catalysed by riboflavin kinase / FMN adenylyltransferase: QMO72_08255.
9. FMN => FAD. ATP + FMN <=> Diphosphate + FAD (R00161, EC 2.7.7.2). Catalysed by riboflavin kinase / FMN adenylyltransferase: QMO72_08255.

Menaquinone biosynthesis, chorismate (+ polyprenyl-PP) => menaquinol (module M00116, complete in this genome):
1. Chorismate <=> Isochorismate (R01717, EC 5.4.4.2). Catalysed by menaquinone-specific isochorismate synthase: QMO72_09415.
2. Isochorismate => 2-Succinyl-5-enolpyruvyl-6-hydroxy-3-cyclohexene-1-carboxylate. Isochorismate + 2-Oxoglutarate <=> 2-Succinyl-5-enolpyruvyl-6-hydroxy-3-cyclohexene-1-carboxylate + CO2 (R08165, EC 2.2.1.9). Catalysed by 2-succinyl-5-enolpyruvyl-6-hydroxy-3-cyclohexene-1-carboxylate synthase: menD (QMO72_09410).
3. 2-Succinyl-5-enolpyruvyl-6-hydroxy-3-cyclohexene-1-carboxylate => (1R,6R)-6-Hydroxy-2-succinylcyclohexa-2,4-diene-1-carboxylate. 2-Succinyl-5-enolpyruvyl-6-hydroxy-3-cyclohexene-1-carboxylate <=> (1R,6R)-6-Hydroxy-2-succinylcyclohexa-2,4-diene-1-carboxylate + Pyruvate (R08166, EC 4.2.99.20). Catalysed by 2-succinyl-6-hydroxy-2,4-cyclohexadiene-1-carboxylate synthase: menH (QMO72_09405).
4. (1R,6R)-6-Hydroxy-2-succinylcyclohexa-2,4-diene-1-carboxylate => 2-Succinylbenzoate. 2-Succinylbenzoate + H2O <=> (1R,6R)-6-Hydroxy-2-succinylcyclohexa-2,4-diene-1-carboxylate (R04031, EC 4.2.1.113). Catalysed by o-succinylbenzoate synthase: menC (QMO72_05310).
5. 2-Succinylbenzoate => 2-Succinylbenzoyl-CoA. ATP + 2-Succinylbenzoate + CoA <=> AMP + Diphosphate + 2-Succinylbenzoyl-CoA (R04030, EC 6.2.1.26). Catalysed by o-succinylbenzoate---CoA ligase: menE (QMO72_05305).
6. 2-Succinylbenzoyl-CoA => 1,4-Dihydroxy-2-naphthoyl-CoA. 2-Succinylbenzoyl-CoA <=> 1,4-Dihydroxy-2-naphthoyl-CoA + H2O (R07263, EC 4.1.3.36). Catalysed by naphthoate synthase: menB (QMO72_09400).
7. 1,4-Dihydroxy-2-naphthoyl-CoA => 1,4-Dihydroxy-2-naphthoate. 1,4-Dihydroxy-2-naphthoyl-CoA + H2O <=> 1,4-Dihydroxy-2-naphthoate + CoA (R07262, EC 3.1.2.28). Catalysed by 1,4-dihydroxy-2-naphthoyl-CoA hydrolase: QMO72_09840.
8. 1,4-Dihydroxy-2-naphthoate + all-trans-Polyprenyl diphosphate => Demethylmenaquinol. all-trans-Polyprenyl diphosphate + 1,4-Dihydroxy-2-naphthoate <=> Demethylmenaquinol + Diphosphate + CO2 (R10757, EC 2.5.1.74). Catalysed by 1,4-dihydroxy-2-naphthoate polyprenyltransferase: QMO72_09420.
9. Demethylmenaquinol => Menaquinol. Demethylmenaquinol + S-Adenosyl-L-methionine <=> Menaquinol + S-Adenosyl-L-homocysteine (R09736, EC 2.1.1.163). Catalysed by demethylmenaquinone methyltransferase / 2-methoxy-6-polyprenyl-1,4-benzoquinol methylase: QMO72_07175.

Heme biosynthesis, bacteria, glutamyl-tRNA => coproporphyrin III => heme (module M00926, complete in this genome):
1. L-Glutamyl-tRNA(Glu) => (S)-4-Amino-5-oxopentanoate. L-Glutamyl-tRNA(Glu) + NADPH + H+ <=> (S)-4-Amino-5-oxopentanoate + tRNA(Glu) + NADP+ (R04109, EC 1.2.1.70). Catalysed by glutamyl-tRNA reductase: hemA (QMO72_06190).
2. (S)-4-Amino-5-oxopentanoate => 5-Aminolevulinate. 5-Aminolevulinate <=> (S)-4-Amino-5-oxopentanoate (R02272, EC 5.4.3.8). Catalysed by glutamate-1-semialdehyde 2,1-aminomutase: QMO72_04870, hemL (QMO72_06215).
3. 5-Aminolevulinate => Porphobilinogen. 2 5-Aminolevulinate <=> Porphobilinogen + 2 H2O (R00036, EC 4.2.1.24). Catalysed by porphobilinogen synthase: hemB (QMO72_06210).
4. Porphobilinogen => Hydroxymethylbilane. 4 Porphobilinogen + H2O <=> Hydroxymethylbilane + 4 Ammonia (R00084, EC 2.5.1.61). Catalysed by hydroxymethylbilane synthase: hemC (QMO72_06200).
5. Hydroxymethylbilane => Uroporphyrinogen III. Hydroxymethylbilane <=> Uroporphyrinogen III + H2O (R03165, EC 4.2.1.75). Catalysed by uroporphyrinogen-III synthase: QMO72_06205.
6. Uroporphyrinogen III => Coproporphyrinogen III. Uroporphyrinogen III <=> Coproporphyrinogen III + 4 CO2 (R03197, EC 4.1.1.37). Catalysed by uroporphyrinogen decarboxylase: hemE (QMO72_05235).
7. Coproporphyrinogen III => Coproporphyrin III. Coproporphyrinogen III + 3 Oxygen <=> Coproporphyrin III + 3 Hydrogen peroxide (R04178, EC 1.3.3.15). Catalysed by protoporphyrinogen/coproporphyrinogen III oxidase: hemY (QMO72_05245).
8. Coproporphyrin III => Fe-coproporphyrin III. Fe-coproporphyrin III + 2 H+ <=> Coproporphyrin III + Fe2+ (R11329, EC 4.99.1.9). Catalysed by protoporphyrin/coproporphyrin ferrochelatase: hemH (QMO72_05240).
9. Fe-coproporphyrin III => Heme. Fe-coproporphyrin III + 2 Hydrogen peroxide <=> Heme + 2 CO2 + 4 H2O (R11522, EC 1.3.98.5). Catalysed by hydrogen peroxide-dependent heme synthase: QMO72_11365.

Siroheme biosynthesis, glutamyl-tRNA => siroheme (module M00846, complete in this genome):
1. L-Glutamyl-tRNA(Glu) => (S)-4-Amino-5-oxopentanoate. Reaction R04109 (hemA), as in step 1 of module M00926.
2. (S)-4-Amino-5-oxopentanoate => 5-Aminolevulinate. Reaction R02272 (QMO72_04870, hemL), as in step 2 of module M00926.
3. 5-Aminolevulinate => Porphobilinogen. Reaction R00036 (hemB), as in step 3 of module M00926.
4. Porphobilinogen => Hydroxymethylbilane. Reaction R00084 (hemC), as in step 4 of module M00926.
5. Hydroxymethylbilane => Uroporphyrinogen III. Reaction R03165 (QMO72_06205), as in step 5 of module M00926.
6. Uroporphyrinogen III => Precorrin 2. 2 S-Adenosyl-L-methionine + Uroporphyrinogen III <=> 2 S-Adenosyl-L-homocysteine + Precorrin 2 (R03194, EC 2.1.1.107). Catalysed by uroporphyrin-III C-methyltransferase: cobA (QMO72_02705), cobA (QMO72_12780).
7. Precorrin 2 => Sirohydrochlorin. Precorrin 2 + NAD+ <=> Sirohydrochlorin + NADH + H+ (R03947, EC 1.3.1.76). Catalysed by precorrin-2 dehydrogenase: QMO72_02690, QMO72_12770.
8. Sirohydrochlorin => Siroheme. Siroheme + 2 H+ <=> Fe2+ + Sirohydrochlorin (R02864, EC 4.99.1.4). Catalysed by sirohydrochlorin ferrochelatase: QMO72_12775.

Tetrahydrofolate biosynthesis, GTP => THF (module M00126, complete in this genome):
1. GTP => Formamidopyrimidine nucleoside triphosphate. GTP + H2O <=> Formamidopyrimidine nucleoside triphosphate (R00428, EC 3.5.4.16). Catalysed by GTP cyclohydrolase IB: folE2 (QMO72_11465).
2. Formamidopyrimidine nucleoside triphosphate => 2,5-Diaminopyrimidine nucleoside triphosphate. Formamidopyrimidine nucleoside triphosphate + H2O <=> 2,5-Diaminopyrimidine nucleoside triphosphate + Formate (R05046, EC 3.5.4.16). Catalysed by GTP cyclohydrolase IB: folE2.
3. 2,5-Diaminopyrimidine nucleoside triphosphate <=> 2,5-Diamino-6-(5'-triphosphoryl-3',4'-trihydroxy-2'-oxopentyl)-amino-4-oxopyrimidine (R05048, EC 3.5.4.16). Catalysed by GTP cyclohydrolase IB: folE2.
4. 2,5-Diamino-6-(5'-triphosphoryl-3',4'-trihydroxy-2'-oxopentyl)-amino-4-oxopyrimidine => 7,8-Dihydroneopterin 3'-triphosphate. 7,8-Dihydroneopterin 3'-triphosphate + H2O <=> 2,5-Diamino-6-(5'-triphosphoryl-3',4'-trihydroxy-2'-oxopentyl)-amino-4-oxopyrimidine (R04639, EC 3.5.4.16). Catalysed by GTP cyclohydrolase IB: folE2.
5. 7,8-Dihydroneopterin 3'-triphosphate => Dihydroneopterin phosphate. Reaction R04638. No gene is listed for this step.
6. Dihydroneopterin phosphate => 7,8-Dihydroneopterin. Reaction R04621. No gene is listed for this step.
- Alternative to steps 5-6: 7,8-Dihydroneopterin 3'-triphosphate => 7,8-Dihydroneopterin. 7,8-Dihydroneopterin 3'-triphosphate + 3 H2O <=> 7,8-Dihydroneopterin + 3 Orthophosphate (R04620, EC 3.1.3.1). Catalysed by alkaline phosphatase: QMO72_03155.
7. 7,8-Dihydroneopterin => 6-(Hydroxymethyl)-7,8-dihydropterin. 7,8-Dihydroneopterin <=> Glycolaldehyde + 6-(Hydroxymethyl)-7,8-dihydropterin (R03504, EC 4.1.2.25). Catalysed by 7,8-dihydroneopterin aldolase/epimerase/oxygenase: folB (QMO72_11930).
8. 6-(Hydroxymethyl)-7,8-dihydropterin => 6-Hydroxymethyl-7,8-dihydropterin diphosphate. ATP + 6-(Hydroxymethyl)-7,8-dihydropterin <=> AMP + 6-Hydroxymethyl-7,8-dihydropterin diphosphate (R03503, EC 2.7.6.3). Catalysed by 2-amino-4-hydroxy-6-hydroxymethyldihydropteridine diphosphokinase: folK (QMO72_11925).
9. From the product of step 7: 6-(Hydroxymethyl)-7,8-dihydropterin => Dihydropteroate. 6-(Hydroxymethyl)-7,8-dihydropterin + 4-Aminobenzoate <=> Dihydropteroate + H2O (R03066, EC 2.5.1.15). Catalysed by dihydropteroate synthase: folP (QMO72_11935).
10. From the product of step 8: 6-Hydroxymethyl-7,8-dihydropterin diphosphate => Dihydropteroate. 6-Hydroxymethyl-7,8-dihydropterin diphosphate + 4-Aminobenzoate <=> Diphosphate + Dihydropteroate (R03067, EC 2.5.1.15). Catalysed by dihydropteroate synthase: folP.
11. Dihydropteroate => Dihydrofolate. ATP + Dihydropteroate + L-Glutamate <=> ADP + Orthophosphate + Dihydrofolate (R02237, EC 6.3.2.12, 6.3.2.17). Catalysed by dihydrofolate synthase / folylpolyglutamate synthase: QMO72_06240.
12. Dihydrofolate <=> Tetrahydrofolate. Tetrahydrofolate + NAD+ <=> Dihydrofolate + NADH + H+ (R00936, EC 1.5.1.3). Catalysed by dihydrofolate reductase: QMO72_07365. Alternatively: Tetrahydrofolate + NADP+ <=> Dihydrofolate + NADPH + H+ (R00939, EC 1.5.1.3). Catalysed by dihydrofolate reductase: QMO72_07365.

Pyrimidine ribonucleotide biosynthesis, UMP => UDP/UTP,CDP/CTP (module M00052, complete in this genome):
1. UMP <=> UDP. ATP + UMP <=> ADP + UDP (R00158, EC 2.7.4.22). Catalysed by uridylate kinase: pyrH (QMO72_08335).
2. UDP <=> UTP. ATP + UDP <=> ADP + UTP (R00156, EC 2.7.4.6). Catalysed by nucleoside-diphosphate kinase: ndk (QMO72_07185).
3. UTP => CTP. ATP + UTP + Ammonia <=> ADP + Orthophosphate + CTP (R00571, EC 6.3.4.2). Catalysed by CTP synthase: QMO72_04020. Alternatively: ATP + UTP + L-Glutamine + H2O <=> ADP + Orthophosphate + CTP + L-Glutamate (R00573, EC 6.3.4.2). Catalysed by CTP synthase: QMO72_04020.
4. CTP <=> CDP. ATP + CDP <=> ADP + CTP (R00570, EC 2.7.4.6). Catalysed by nucleoside-diphosphate kinase: ndk.

NAD biosynthesis, aspartate => quinolinate => NAD (module M00115, complete in this genome):
1. L-Aspartate => Iminoaspartate. L-Aspartate + Oxygen <=> Iminoaspartate + Hydrogen peroxide (R00481, EC 1.4.3.16). Catalysed by L-aspartate oxidase: QMO72_00615.
2. Iminoaspartate => Quinolinate. Quinolinate + 2 H2O + Orthophosphate <=> Iminoaspartate + Glycerone phosphate (R04292, EC 2.5.1.72). Catalysed by quinolinate synthase: nadA (QMO72_00625).
3. Quinolinate => Nicotinate D-ribonucleotide. Nicotinate D-ribonucleotide + Diphosphate + CO2 <=> Quinolinate + 5-Phospho-alpha-D-ribose 1-diphosphate (R03348, EC 2.4.2.19). Catalysed by nicotinate-nucleotide pyrophosphorylase (carboxylating): nadC (QMO72_00620).
4. Nicotinate D-ribonucleotide => Deamino-NAD+. ATP + Nicotinate D-ribonucleotide <=> Diphosphate + Deamino-NAD+ (R03005, EC 2.7.7.18). Catalysed by nicotinate-nucleotide adenylyltransferase: nadD (QMO72_06600).
5. Deamino-NAD+ => NAD+. ATP + Deamino-NAD+ + Ammonia <=> AMP + Diphosphate + NAD+ (R00189, EC 6.3.1.5). Catalysed by NAD+ synthase: nadE (QMO72_04635).

Pantothenate biosynthesis, valine/L-aspartate => pantothenate (module M00119, complete in this genome):
1. L-Valine <=> 3-Methyl-2-oxobutanoic acid. L-Valine + 2-Oxoglutarate <=> 3-Methyl-2-oxobutanoic acid + L-Glutamate (R01214, EC 2.6.1.42). Catalysed by branched-chain amino acid aminotransferase: QMO72_11515.
2. 3-Methyl-2-oxobutanoic acid => 2-Dehydropantoate. 5,10-Methylenetetrahydrofolate + 3-Methyl-2-oxobutanoic acid + H2O <=> Tetrahydrofolate + 2-Dehydropantoate (R01226, EC 2.1.2.11). Catalysed by 3-methyl-2-oxobutanoate hydroxymethyltransferase: panB (QMO72_01075).
3. 2-Dehydropantoate => (R)-Pantoate. (R)-Pantoate + NADP+ <=> 2-Dehydropantoate + NADPH + H+ (R02472, EC 1.1.1.169). Catalysed by 2-dehydropantoate 2-reductase: QMO72_01070, QMO72_01145, panE (QMO72_01510).
4. New starting compound: L-Aspartate => beta-Alanine. L-Aspartate <=> beta-Alanine + CO2 (R00489, EC 4.1.1.11). Catalysed by aspartate 1-decarboxylase: QMO72_05045.
5. (R)-Pantoate + beta-Alanine => Pantothenate. ATP + (R)-Pantoate + beta-Alanine <=> AMP + Diphosphate + Pantothenate (R02473, EC 6.3.2.1). Catalysed by pantoate--beta-alanine ligase: panC (QMO72_01080).

Coenzyme A biosynthesis, pantothenate => CoA (module M00120, complete in this genome):
1. Pantothenate => D-4'-Phosphopantothenate. ATP + Pantothenate <=> ADP + D-4'-Phosphopantothenate (R03018, EC 2.7.1.33). Catalysed by type I pantothenate kinase: coaA (QMO72_01485); type II pantothenate kinase: coaW (QMO72_04005).
2. D-4'-Phosphopantothenate => (R)-4'-Phosphopantothenoyl-L-cysteine. CTP + D-4'-Phosphopantothenate + L-Cysteine <=> CMP + Diphosphate + (R)-4'-Phosphopantothenoyl-L-cysteine (R04231, EC 6.3.2.5). Catalysed by phosphopantothenoylcysteine decarboxylase / phosphopantothenate---cysteine ligase: coaBC (QMO72_08610).
3. (R)-4'-Phosphopantothenoyl-L-cysteine => Pantetheine 4'-phosphate. (R)-4'-Phosphopantothenoyl-L-cysteine <=> Pantetheine 4'-phosphate + CO2 (R03269, EC 4.1.1.36). Catalysed by phosphopantothenoylcysteine decarboxylase / phosphopantothenate---cysteine ligase: coaBC.
4. Pantetheine 4'-phosphate => Dephospho-CoA. ATP + Pantetheine 4'-phosphate <=> Diphosphate + Dephospho-CoA (R03035, EC 2.7.7.3). Catalysed by pantetheine-phosphate adenylyltransferase: coaD (QMO72_09000).
5. Dephospho-CoA => CoA. ATP + Dephospho-CoA <=> ADP + CoA (R00130, EC 2.7.1.24). Catalysed by dephospho-CoA kinase: coaE (QMO72_06115).

Biotin biosynthesis, pimeloyl-ACP/CoA => biotin (module M00123, complete in this genome):
1. Pimeloyl-[acyl-carrier protein] => 8-Amino-7-oxononanoate. Pimeloyl-[acyl-carrier protein] + L-Alanine <=> 8-Amino-7-oxononanoate + Acyl-carrier protein + CO2 (R10124, EC 2.3.1.47). Catalysed by 8-amino-7-oxononanoate synthase: QMO72_12695.
2. New starting compound: Pimeloyl-CoA => 8-Amino-7-oxononanoate. Pimeloyl-CoA + L-Alanine <=> 8-Amino-7-oxononanoate + CoA + CO2 (R03210, EC 2.3.1.47). Catalysed by 8-amino-7-oxononanoate synthase: QMO72_12695.
3. 8-Amino-7-oxononanoate => 7,8-Diaminononanoate. S-Adenosyl-L-methionine + 8-Amino-7-oxononanoate <=> S-Adenosyl-4-methylthio-2-oxobutanoate + 7,8-Diaminononanoate (R03231, EC 2.6.1.62). Catalysed by adenosylmethionine---8-amino-7-oxononanoate aminotransferase: bioA (QMO72_12690).
4. 7,8-Diaminononanoate => Dethiobiotin. ATP + 7,8-Diaminononanoate + CO2 <=> ADP + Orthophosphate + Dethiobiotin (R03182, EC 6.3.3.3). Catalysed by dethiobiotin synthetase: bioD (QMO72_12685).
5. Dethiobiotin => Biotin. Dethiobiotin + Sulfur donor + 2 S-Adenosyl-L-methionine + 2 e- + 2 H+ <=> Biotin + 2 L-Methionine + 2 5'-Deoxyadenosine (R01078, EC 2.8.1.6). Catalysed by biotin synthase: bioB (QMO72_01460).

Molybdenum cofactor biosynthesis, GTP => molybdenum cofactor (module M00880, complete in this genome):
1. GTP => (8S)-3',8-Cyclo-7,8-dihydroguanosine 5'-triphosphate. GTP + S-Adenosyl-L-methionine + Reduced acceptor <=> (8S)-3',8-Cyclo-7,8-dihydroguanosine 5'-triphosphate + 5'-Deoxyadenosine + L-Methionine + Acceptor (R09394, EC 4.1.99.22). Catalysed by GTP 3',8-cyclase: moaA (QMO72_03400).
2. (8S)-3',8-Cyclo-7,8-dihydroguanosine 5'-triphosphate => Precursor Z. (8S)-3',8-Cyclo-7,8-dihydroguanosine 5'-triphosphate + H2O <=> Precursor Z + Diphosphate (R11372, EC 4.6.1.17). Catalysed by cyclic pyranopterin monophosphate synthase: moaC (QMO72_03370).
3. Precursor Z => Molybdopterin. Precursor Z + 2 Thiocarboxy-[sulfur-carrier protein] <=> Molybdopterin + 2 Sulfur-carrier protein (R09395, EC 2.8.1.12). Catalysed by molybdopterin synthase catalytic subunit: QMO72_03385.
4. Molybdopterin => Adenylated molybdopterin. ATP + Molybdopterin <=> Diphosphate + Adenylated molybdopterin (R09726, EC 2.7.7.75). Catalysed by molybdopterin adenylyltransferase: QMO72_03365.
5. Adenylated molybdopterin => Molybdoenzyme molybdenum cofactor. Adenylated molybdopterin + Molybdate <=> Molybdoenzyme molybdenum cofactor + AMP + H2O (R09735, EC 2.10.1.1). Catalysed by molybdopterin molybdotransferase: QMO72_03375.

Adenine ribonucleotide biosynthesis, IMP => ADP,ATP (module M00049, complete in this genome):
1. IMP => N6-(1,2-Dicarboxyethyl)-AMP. GTP + IMP + L-Aspartate <=> GDP + Orthophosphate + N6-(1,2-Dicarboxyethyl)-AMP (R01135, EC 6.3.4.4). Catalysed by adenylosuccinate synthase: QMO72_00085.
2. N6-(1,2-Dicarboxyethyl)-AMP => AMP. N6-(1,2-Dicarboxyethyl)-AMP <=> Fumarate + AMP (R01083, EC 4.3.2.2). Catalysed by adenylosuccinate lyase: purB (QMO72_04650).
3. AMP => ADP. ATP + AMP <=> 2 ADP (R00127, EC 2.7.4.3). Catalysed by adenylate kinase: QMO72_03590.
4. ADP => ATP. ATP + NDP <=> ADP + Nucleoside triphosphate (R00331, EC 2.7.4.6). Catalysed by nucleoside-diphosphate kinase: ndk.

C1-unit interconversion, prokaryotes (module M00140, complete in this genome):
1. Tetrahydrofolate => 5,10-Methylenetetrahydrofolate. 5,10-Methylenetetrahydrofolate + Glycine + H2O <=> Tetrahydrofolate + L-Serine (R00945, EC 2.1.2.1). Catalysed by glycine hydroxymethyltransferase: glyA (QMO72_04085).
